Fatty acid oxidation in Yersinia pseudotuberculosis PB1
Subsystem of AGORA2 Yersinia pseudotuberculosis PB1, a genome-scale metabolic model of Yersinia pseudotuberculosis PB1, version 2.01. It holds 18 reactions and 20 genes.

reaction | equation | compartment | EC | gene rule | PMID
ACACT2r: acetyl-CoA C-acyltransferase (butanoyl-CoA) (r) | Acetyl-CoA + Butanoyl-CoA ⇌ 3-Oxohexanoyl-CoA + Coenzyme A | cytosol | 2.3.1.16 | (BZ16_RS19540 or fadI or fadA or BZ16_RS10705) or (BZ16_RS10705 or BZ16_RS19540) | -
ACACT3r: acetyl-CoA C-acyltransferase (hexanoyl-CoA) (r) | Acetyl-CoA + Hexanoyl-CoA (n-C6:0CoA) ⇌ 3-Oxooctanoyl-CoA + Coenzyme A | cytosol | 2.3.1.16 | BZ16_RS10705 or fadA or fadI or BZ16_RS19540 | -
ACACT4r: acetyl-CoA C-acyltransferase (octanoyl-CoA) (r) | Acetyl-CoA + Octanoyl-CoA (n-C8:0CoA) ⇌ 3-Oxodecanoyl-CoA + Coenzyme A | cytosol | 2.3.1.16 | fadA or BZ16_RS10705 or BZ16_RS19540 or fadI | -
ACACT5r: acetyl-CoA C-acyltransferase (decanoyl-CoA) (r) | Acetyl-CoA + Decanoyl-CoA (n-C10:0CoA) ⇌ 3-Oxododecanoyl-CoA + Coenzyme A | cytosol | 2.3.1.16 | BZ16_RS19540 or fadI or fadA or BZ16_RS10705 | -
ACACT6r: acetyl-CoA C-acyltransferase (dodecanoyl-CoA) (r) | Acetyl-CoA + Dodecanoyl-CoA (n-C12:0CoA) ⇌ 3-Oxotetradecanoyl-CoA + Coenzyme A | cytosol | 2.3.1.16 | BZ16_RS10705 or fadA or fadI or BZ16_RS19540 | -
ACACT7r: acetyl-CoA C-acyltransferase (tetradecanoyl-CoA) (r) | Acetyl-CoA + Tetradecanoyl-CoA (n-C14:0CoA) ⇌ 3-oxopalmitoyl-CoA(4-) + Coenzyme A | cytosol | 2.3.1.16 | fadI or BZ16_RS19540 or BZ16_RS10705 or fadA | -
ACAH: O-Acylcarnitine acylhydrolase | Water + O-Acylcarnitine ⇌ R total + L-Carnitine + proton | cytosol | - | pgl or BZ16_RS03430 | -
CE4843HYDc: Acylcoa Hydrolase, Cis, Cis-11, 14-Eicosadienoyl Coenzyme A | cis,cis-11,14-eicosadienoyl-CoA + Water → Coenzyme A + Cis,Cis-11,14-Eicosadienoic Acid + proton | cytosol | - | WP_011192103.1 or BZ16_RS05255 | -
DCOAH: (13Z,16Z)-Docosadi-13,16-enoyl-CoA hydrolase | (13Z,16Z)-Docosadi-13,16-enoyl-CoA + Water ⇌ Coenzyme A + 13,16-Docosadienoic acid + 2 proton | cytosol | - | WP_011192103.1 or BZ16_RS05255 | -
FA80ACPHi: fatty-acyl-ACP hydrolase | Water + Octanoyl-ACP (n-C8:0ACP) → acyl carrier protein + proton + octanoate (n-C8:0) | cytosol | 3.1.2.21 | BZ16_RS05255 or WP_011192103.1 | -
ACOATA: Acetyl Coenzyme A Acp Transacylase | acyl carrier protein + Acetyl-CoA ⇌ Acetyl-ACP + Coenzyme A | cytosol | 2.3.1.38 | ((BZ16_RS05035 or BZ16_RS09815) and BZ16_RS09835) or (EL213_RS03725 or EL213_RS07610) | -
FAACPH: fatty-acyl-ACP hydrolase | Decanoyl-ACP (n-C10:0ACP) + Water ⇌ acyl carrier protein + caprate + proton | cytosol | - | WP_011192103.1 or BZ16_RS05255 | -
MCOATA: Malonyl Coenzyme A-Acp Transacylase | acyl carrier protein + Malonyl-CoA ⇌ Coenzyme A + Malonyl-[acyl-carrier protein] | cytosol | 2.3.1.85 | BZ16_RS05075 or BZ16_RS09830 or fabD | -
HACLCOAOR: (3S)-3-Hydroxyacyl-CoA:NAD+ oxidoreductase | (S)-3-Hydroxyacyl-CoA + Nicotinamide adenine dinucleotide ⇌ 3-Oxoacyl-CoA + proton + Nicotinamide adenine dinucleotide - reduced | cytosol | - | BZ16_RS10700 or BZ16_RS19545 | -
HMR_0366: Palmitoyl Coenzyme A Hydrolase | clupanodonyl CoA + Water → clupanodonic acid + Coenzyme A + proton | cytosol | 3.1.2.2 | WP_011192103.1 or BZ16_RS05255 | -
HMR_0382: Palmitoyl Coenzyme A Hydrolase | 11Z,14Z,17Z-Eicosatrienoyl Coenzyme A + Water → 11,14,17-Eicosatrienoic acid + Coenzyme A + proton | cytosol | 3.1.2.2 | BZ16_RS05255 or WP_011192103.1 | -
HMR_0414: Palmitoyl Coenzyme A Hydrolase | adrenyl coenzyme A + Water → adrenic acid + Coenzyme A + proton | cytosol | 3.1.2.2 | BZ16_RS05255 or WP_011192103.1 | -
PCOAAT: Palmitoyl-CoA:retinol O-acyltransferase | O2 + Palmitoyl-CoA (n-C16:0CoA) + All-trans-Retinol → Retinyl Palmitate + Coenzyme A + Water | cytosol | - | BZ16_RS10505 or pta | -

Genes: BZ16_RS19540, fadI, fadA, BZ16_RS10705, pgl, BZ16_RS03430, BZ16_RS05035, BZ16_RS09815, BZ16_RS09835, EL213_RS03725, EL213_RS07610, WP_011192103.1, BZ16_RS05255, BZ16_RS10700, BZ16_RS19545, BZ16_RS05075, BZ16_RS09830, fabD, BZ16_RS10505, pta